Fructose and mannose metabolism in Homo sapiens
Subsystem of blankName (QuantitativeBiology/ai-hackathon-humangem), a genome-scale metabolic model of Homo sapiens. It holds 23 reactions and 32 genes.

reaction | equation | compartment | EC | gene rule | PMID
MAR00454: ATP:D-glyceraldehyde 3-phosphotransferase | ATP + glyceraldehyde => ADP + D-glyceraldehyde 3-phosphate + H+ | cytosol | 2.7.1.28 | - | 12125098
MAR04315: D-Glucitol:NAD+ 2-oxidoreductase | D-glucitol + NAD+ <=> fructose + H+ + NADH | cytosol | 1.1.1.14 | SORD | -
MAR04310: ATP:D-fructose 1-phosphotransferase | ATP + fructose => ADP + fructose-1-phosphate + H+ | cytosol | 2.7.1.3 | KHK | 2996495, 7833921
MAR04318 | ATP + fructose => ADP + fructose-3-phosphate + H+ | cytosol | 2.7.1.- | FAM20B or FN3KRP or NOL9 or FN3K or FGGY | -
MAR04319: ATP:D-fructose 6-phosphotransferase | ATP + fructose => ADP + fructose-6-phosphate + H+ | cytosol | 2.7.1.1 | HKDC1 or HK1 or HK2 or HK3 | 16906315, 7061426, 7150652, 8717435
MAR04297 | ATP + fructose-6-phosphate => ADP + fructose-2,6-bisphosphate + H+ | cytosol | 2.7.1.105 | PFKFB4 or PFKFB2 or PFKFB1 or PFKFB3 | 7506254, 7688733
MAR04706: beta-D-fructose-2,6-bisphosphate 2-phosphohydrolase | fructose-2,6-bisphosphate + H2O => fructose-6-phosphate + Pi | cytosol | 3.1.3.46, 3.1.3.11 | TIGAR or PFKFB4 or PFKFB2 or PFKFB1 or PFKFB3 | 11245921, 12379646, 15170386, 15581487, 16316985, 2837207
MAR04383: D-mannose-6-phosphate aldose-ketose-isomerase | fructose-6-phosphate <=> mannose-6-phosphate | cytosol | 5.3.1.8 | MPI | 10571009, 12231825, 15033941, 2085314, 7702210, 8381960
MAR04385: D-mannose 6-phosphate 1,6-phosphomutase | mannose-6-phosphate => mannose-1-phosphate | cytosol | 5.4.2.8 | POLR3H or PMM1 or PMM2 | 10593562, 12889654, 15361947
MAR04320 | ATP + mannose-1-phosphate => ADP + D-mannose-1,6-bisphosphate + H+ | cytosol | 2.7.1.- | FAM20B or FN3KRP or NOL9 or FN3K or FGGY | 10085245
MAR04386: GDP:D-mannose-1-phosphate guanylyltransferase | GDP + H+ + mannose-1-phosphate => GDP-mannose + Pi | cytosol | 2.7.7.22, 2.7.7.13 | RNF123 or GMPPB | 13876695
MAR04399: GDP-alpha-D-mannose 4,6-hydro-lyase (GDP-4-dehydro-alpha-D-rhamnose-forming) | GDP-mannose => GDP-4-dehydro-6-deoxy-D-mannose + H2O | cytosol | 4.2.1.47 | GMDS | 9893952
MAR04400: GDP-L-fucose:NADP+ 4-oxidoreductase (3,5-epimerizing) | GDP-4-dehydro-6-deoxy-D-mannose + H+ + NADH => GDP-L-fucose + NAD+ | cytosol | 1.1.1.271 | GFUS | 10410995, 2428310, 9603974
MAR08768: GDP-L-fucose:NADP+ 4-oxidoreductase (3,5-epimerizing) | GDP-4-dehydro-6-deoxy-D-mannose + H+ + NADPH => GDP-L-fucose + NADP+ | cytosol | 1.1.1.271 | GFUS | -
MAR04387: GTP:alpha-D-mannose-1-phosphate guanylyltransferase | GTP + H+ + mannose-1-phosphate => GDP-mannose + PPi | cytosol | 2.7.7.13 | GMPPB | 10025667, 8549746, 9451026
MAR04316: D-Glucitol:NADP+ 1-oxidoreductase | D-glucitol + NADP+ <=> glucose + H+ + NADPH | cytosol | 1.1.1.21 | AKR1B1 or AKR1B10 | -
MAR02779: Aldehyde Reductase | D-glucitol + NAD+ <=> glucose + H+ + NADH | cytosol | 1.1.1.21 | - | 9537432
MAR04317 | ATP + D-glucitol => ADP + H+ + sorbitol-3-phosphate | cytosol | 2.7.1.- | FAM20B or FN3KRP or NOL9 or FN3K or FGGY | 2211634
MAR04356: D-fructose 1-phosphate D-glyceraldehyde-3-phosphate-lyase | DHAP + glyceraldehyde => fructose-1-phosphate | cytosol | 4.1.2.13 | ALDOC or ALDOB or ALDOA | 5114731, 5655259, 6054986
MAR04402: ATP:6-deoxy-L-galactose 1-phosphotransferase | 6-deoxy-L-galactose + ATP <=> ADP + H+ + L-fucose-1-phosphate | cytosol | 2.7.1.52 | FCSK | 12056818, 12413479
MAR04401: GTP:beta-L-fucose-1-phosphate guanylyltransferase | GTP + H+ + L-fucose-1-phosphate => GDP-L-fucose + PPi | cytosol | 2.7.7.30 | TNNI3K or FPGT | 5646162, 6251080
MAR04403: L-fucose aldose-ketose-isomerase | 6-deoxy-L-galactose => L-fuculose | cytosol | 5.3.1.25 | - | 457669, 5050937
MAR04490: ATP:D-mannose 6-phosphotransferase | ATP + mannose => ADP + H+ + mannose-6-phosphate | cytosol | 2.7.1.1 | HKDC1 or HK1 or HK2 or HK3 | 16906315, 7061426, 7150652, 8717435

Genes: PFKFB4, PFKFB2, PFKFB1, PFKFB3, KHK, SORD, AKR1B1, AKR1B10, FAM20B, FN3KRP, NOL9, FN3K, FGGY, HKDC1, HK1, HK2, HK3, ALDOC, ALDOB, ALDOA, MPI, POLR3H, PMM1, PMM2, RNF123, GMPPB, GMDS, GFUS, TNNI3K, FPGT, FCSK, TIGAR